Pathway: Limonene and pinene degradation - Gordonia sp. SMJS1
KEGG pathway gos00903
Organism: Gordonia sp. SMJS1 (Prokaryotes > Bacteria > Actinomycetota > Gordonia)
Derived from the reference map by orthology, which does not show that the pathway is active here.
Only part of this genome's gene assignments is listed here.
Class: Metabolism > Metabolism of terpenoids and polyketides

## Reactions
Perillyl aldehyde => Perillic acid. Perillyl aldehyde + H2O + NAD+ <=> Perillic acid + NADH + H+ (R06366, EC 1.2.1.3). Catalysed by aldehyde dehydrogenase (NAD+): QAD21_04330, QAD21_07620, QAD21_18760, QAD21_20610.
